Cysteine Metabolism in Achromobacter xylosoxidans
Subsystem of Achromobacter xylosoxidans GCA_001813885.1 (cristalzucsd/Achromobacter_xylosoxidans), a genome-scale metabolic model of Achromobacter xylosoxidans. It holds 13 reactions and 32 genes.
The model file names no subsystems; reactions are grouped by the subsystem or pathway that their identifiers have in BiGG, VMH, KEGG or MetaCyc, so a group may be only a fragment of its pathway.

reaction | equation | compartment | EC | gene rule | PMID
SADT2: Sulfate adenyltransferase | ATP + H2O + Sulfate + GTP → Phosphate + GDP + Diphosphate + Adenosine 5'-phosphosulfate | cytoplasm | 2.7.7.4 | G_OFQ49097__46__1 [OFQ49097.1] and G_OFQ49096__46__1 [OFQ49096.1] | -
ADSK: Adenylyl-sulfate kinase | ATP + Adenosine 5'-phosphosulfate → H+ + ADP + 3'-Phosphoadenylyl sulfate | cytoplasm | 2.7.1.25 | - | -
PAPSR: Phosphoadenylyl-sulfate reductase (thioredoxin) | 3'-Phosphoadenylyl sulfate + Reduced thioredoxin → 2 H+ + Sulfite + Oxidized thioredoxin + Adenosine 3',5'-bisphosphate | cytoplasm | 1.8.4.8 | (G_OFQ49098__46__1 [OFQ49098.1] and G_OFQ51128__46__1 [OFQ51128.1]) or G_OFQ46115__46__1 [OFQ46115.1] | -
BPNT: 3',5'-bisphosphate nucleotidase | Adenosine 3',5'-bisphosphate + H2O → Phosphate + AMP | cytoplasm | 3.1.3.7, 3.1.3.97 | - | -
SULR: Sulfite reductase (NADPH2) | 5 H+ + Sulfite + 3 NADPH → Hydrogen sulfide + 3 NADP+ + 3 H2O | cytoplasm | 1.8.1.2 | G_OFQ41535__46__1 [OFQ41535.1] | -
CYSS: Cysteine synthase | Hydrogen sulfide + O-Acetyl-L-serine → Acetate + H+ + L-Cysteine | cytoplasm | 2.5.1.47, 2.5.1.65 | G_OFQ49131__46__1 [OFQ49131.1] | -
CYSDS: Cysteine Desulfhydrase | L-Cysteine + H2O → Ammonium + Hydrogen sulfide + Pyruvate | cytoplasm | 4.4.1.28, 4.4.1.8, 4.4.1.1 | G_OFQ40309__46__1 [OFQ40309.1] or G_OFQ47010__46__1 [OFQ47010.1] or G_OFQ46901__46__1 [OFQ46901.1] or G_OFQ41237__46__1 [OFQ41237.1] | -
CYSTA: Cysteine transaminase | 2-Oxoglutarate + L-Cysteine → L-Glutamate + Mercaptopyruvate | cytoplasm | 2.6.1.3, 2.6.1.1 | G_OFQ51089__46__1 [OFQ51089.1] or G_OFQ48769__46__1 [OFQ48769.1] or G_OFQ38624__46__1 [OFQ38624.1] or G_OFQ47409__46__1 [OFQ47409.1] or G_OFQ47005__46__1 [OFQ47005.1] or G_OFQ47005__46__1 [OFQ47005.1] or G_OFQ47371__46__1 [OFQ47371.1] or G_OFQ46660__46__1 [OFQ46660.1] or G_OFQ50319__46__1 [OFQ50319.1] or G_OFQ49848__46__1 [OFQ49848.1] or G_OFQ51863__46__1 [OFQ51863.1] or G_OFQ51863__46__1 [OFQ51863.1] or G_OFQ41557__46__1 [OFQ41557.1] or G_OFQ41248__46__1 [OFQ41248.1] | -
MCPST: 3-mercaptopyruvate sulfurtransferase | Hydrogen cyanide + Mercaptopyruvate → Thiocyanate + H+ + Pyruvate | cytoplasm | 2.8.1.2 | G_OFQ39287__46__1 [OFQ39287.1] | -
PAPSR2: Phosphoadenylyl-sulfate reductase (glutaredoxin) | Glutaredoxin (reduced) + 3'-Phosphoadenylyl sulfate → 2 H+ + Sulfite + Adenosine 3',5'-bisphosphate + Glutaredoxin (oxidized) | cytoplasm | 1.8.4.8 | (G_OFQ49098__46__1 [OFQ49098.1] and G_OFQ41585__46__1 [OFQ41585.1]) or (G_OFQ41524__46__1 [OFQ41524.1] and G_OFQ49098__46__1 [OFQ49098.1]) | -
SERAT: Serine O-acetyltransferase | L-Serine + Acetyl-CoA ⇌ O-Acetyl-L-serine + CoA | cytoplasm | 2.3.1.30 | G_OFQ52304__46__1 [OFQ52304.1] | -
AMPTASECG: Alanyl aminopeptidase (cys-gly) | Cys Gly + H2O → L-Cysteine + Glycine | cytoplasm | 3.4.11.2, 3.4.13.18, 3.4.11.23, 3.4.11.1, 3.4.13.- | G_OFQ48434__46__1 [OFQ48434.1] or G_OFQ39361__46__1 [OFQ39361.1] or G_OFQ45897__46__1 [OFQ45897.1] or G_OFQ47983__46__1 [OFQ47983.1] | -
CYSDDS: D-cysteine desulfhydrase | D-Cysteine + H2O → Ammonium + Hydrogen sulfide + Pyruvate | cytoplasm | 4.4.1.15 | G_OFQ48598__46__1 [OFQ48598.1] | -